Fructose and mannose metabolism in Neorickettsia risticii (strain Illinois)
Subsystem of Path2Models BMID000000141670, a genome-scale metabolic model of Neorickettsia risticii (strain Illinois). It holds 6 reactions and 3 genes.
The model assigns no subsystems; reactions are grouped by the KEGG pathway of their KEGG reaction, so a group may be only a fragment of its pathway. Arrows are two-way because the pipeline did not curate directions.

reaction | equation | compartment | EC | gene rule | PMID
MNXR2184_i: D-fructose-1,6-bisphosphate D-glyceraldehyde-3-phosphate-lyase (glycerone-phosphate-forming) | D-fructofuranose 1,6-bisphosphate(4-) ⇌ D-glyceraldehyde 3-phosphate + glycerone phosphate | intracellular | 4.1.2.13 | NRI_0142 | -
MNXR5115_i: D-glyceraldehyde-3-phosphate aldose-ketose-isomerase | glycerone phosphate ⇌ D-glyceraldehyde 3-phosphate | intracellular | 5.3.1.1 | NRI_0245 | -
MNXR2185_i: D-Fructose 1-phosphate D-glyceraldehyde-3-phosphate-lyase | D-glyceraldehyde + glycerone phosphate ⇌ D-fructofuranose 1-phosphate(2-) | intracellular | 4.1.2.13 | NRI_0142 | -
MNXR39683_i: D-Fructose-1,6-bisphosphate 1-phosphohydrolase | H2O + D-fructofuranose 1,6-bisphosphate(4-) ⇌ beta-D-fructofuranose 6-phosphate(2-) + phosphate | intracellular | 3.1.3.11 | NRI_0568 | -
MNXR39694_i: ATP:D-fructose-6-phosphate 1-phosphotransferase | H(+) + D-fructofuranose 1,6-bisphosphate(4-) + ADP ⇌ ATP + beta-D-fructofuranose 6-phosphate(2-) | intracellular | 2.7.1.11 | NRI_0568 | -
MNXR39690_i: diphosphate:D-fructose-6-phosphate 1-phosphotransferase | H(+) + D-fructofuranose 1,6-bisphosphate(4-) + phosphate ⇌ diphosphate(3-) + beta-D-fructofuranose 6-phosphate(2-) | intracellular | 2.7.1.90 | NRI_0568 | -

Genes: NRI_0142, NRI_0245, NRI_0568